One subsystem of Path2Models BMID000000140945, a genome-scale metabolic model of Streptococcus pyogenes M1 GAS: 1 reaction and 1 gene.
The model assigns no subsystems; reactions are grouped by the KEGG pathway of their KEGG reaction, so a group may be only a fragment of its pathway. Arrows are two-way because the pipeline did not curate directions.

reaction | equation | compartment | EC | gene rule | PMID
Phosphonoacetate phosphonohydrolase | H2O + hydrogen phosphonatoacetate(2-) ⇌ H(+) + acetate + phosphate | intracellular | 3.11.1.2 | SPy_1277 | -

Subsystem: Phosphonate and phosphinate metabolism